Glyoxylate and dicarboxylate metabolism in Acinetobacter nectaris
Subsystem of 1219382.0 (lanl/friendlyNets), a genome-scale metabolic model of Acinetobacter nectaris. It holds 5 reactions and 9 genes.
The model file names no subsystems; reactions are grouped by the subsystem or pathway that their identifiers have in BiGG, VMH, KEGG or MetaCyc, so a group may be only a fragment of its pathway.

- 2 H2O + O2 -> 2 H2O2 in the cytosol. hydrogen-peroxide:hydrogen-peroxide oxidoreductase (EC 1.11.1.21, 1.11.1.6), encoded by MCF9046689.1 or MCF9045487.1 or MCF9045488.1.
- 4-Hydroxy-2-oxoglutarate <-> Pyruvate + Glyoxalate in the cytosol. 4-hydroxy-2-oxoglutarate glyoxylate-lyase (pyruvate-forming) (EC 4.1.3.16, 4.1.3.42), encoded by MCF9046966.1 and MCF9046966.1.
- H2O + 10-Formyltetrahydrofolate -> Formate + H+ + Tetrahydrofolate in the cytosol. 10-Formyltetrahydrofolate amidohydrolase (EC 3.5.1.10), encoded by MCF9045520.1.
- 2-Phosphoglycolate + H2O -> Glycolate + Phosphate in the cytosol. 2-Phosphoglycolate phosphohydrolase (EC 3.1.3.18), encoded by MCF9045785.1 or MCF9047219.1 or MCF9046984.1 or MCF9046984.1 or MCF9045484.1.
- NAD + Glycolate -> NADH + Glyoxalate + H+ in the cytosol. Glycolate:NAD+ oxidoreductase (EC 1.1.1.26, 1.1.1.29, 1.1.99.14), no gene assigned.

Genes: MCF9046689.1, MCF9045487.1, MCF9045488.1, MCF9046966.1, MCF9045520.1, MCF9045785.1, MCF9047219.1, MCF9046984.1, MCF9045484.1